Cardiolipin Biosynthesis CL(i-12:0/16:0/16:0/i-22:0) (SMP0314927)

Organism: Mus musculus
Category: Metabolite Pathway / Metabolic

Description:
Cardiolipin (CL) is an important component of the inner mitochondrial membrane where it constitutes about 20% of the total lipid composition. It is essential for the optimal function of numerous enzymes that are involved in mitochondrial energy metabolism (Wikipedia). Cardiolipin biosynthesis occurs mainly in the mitochondria, but there also exists an alternative synthesis route for CDP-diacylglycerol that takes place in the endoplasmic reticulum. This second route may supplement this pathway. All membrane-localized enzymes are coloured dark green in the image. First, dihydroxyacetone phosphate (or glycerone phosphate) from glycolysis is used by the cytosolic enzyme glycerol-3-phosphate dehydrogenase [NAD(+)] to synthesize sn-glycerol 3-phosphate. Second, the mitochondrial outer membrane enzyme glycerol-3-phosphate acyltransferase esterifies an acyl-group to the sn-1 position of sn-glycerol 3-phosphate to form 1-acyl-sn-glycerol 3-phosphate (lysophosphatidic acid or LPA). Third, the enzyme 1-acyl-sn-glycerol-3-phosphate acyltransferase converts LPA into phosphatidic acid (PA or 1,2-diacyl-sn-glycerol 3-phosphate) by esterifying an acyl-group to the sn-2 position of the glycerol backbone. PA is then transferred to the inner mitochondrial membrane to continue cardiolipin synthesis. Fourth, magnesium-dependent phosphatidate cytidylyltransferase catalyzes the conversion of PA into CDP-diacylglycerol. Fifth, CDP-diacylglycerol--glycerol-3-phosphate 3-phosphatidyltransferase synthesizes phosphatidylglycerophosphate (PGP). Sixth, phosphatidylglycerophosphatase and protein-tyrosine phosphatase dephosphorylates PGP to form phosphatidylglycerol (PG). Last, cardiolipin synthase catalyzes the synthesis of cardiolipin by transferring a phosphatidyl group from a second CDP-diacylglycerol to PG. It requires a divalent metal cation cofactor.

References:
PMID 3027100, PMID 3755721, PMID 3015943, PMID 1721057, PMID 16682971, PMID 16141072